Pathway: Fatty acid metabolism - Paracoccus sp. AK26
KEGG pathway paak01212
Organism: Paracoccus sp. AK26 (Prokaryotes > Bacteria > Alphaproteobacteria > Paracoccus)
Projected from a reference pathway through KEGG orthologs, so not all of it need apply to this organism.
Class: Pathway map

Fatty acid biosynthesis, elongation (module M00083, complete in this genome):
1. Acetyl-[acyl-carrier protein] + Malonyl-[acyl-carrier protein] => Acetoacetyl-[acp]. Acetyl-[acyl-carrier protein] + Malonyl-[acyl-carrier protein] <=> Acetoacetyl-[acp] + CO2 + Acyl-carrier protein (R04355, EC 2.3.1.179, 2.3.1.41). Catalysed by 3-oxoacyl-[acyl-carrier-protein] synthase I: fabB (FIU66_09080); 3-oxoacyl-[acyl-carrier-protein] synthase II: fabF (FIU66_05345).
2. Acetoacetyl-[acp] => (3R)-3-Hydroxybutanoyl-[acyl-carrier protein]. (3R)-3-Hydroxybutanoyl-[acyl-carrier protein] + NADP+ <=> Acetoacetyl-[acp] + NADPH + H+ (R04533, EC 1.1.1.100). Catalysed by 3-oxoacyl-[acyl-carrier protein] reductase: fabG (FIU66_12775), FIU66_13390, FIU66_15840.
3. (3R)-3-Hydroxybutanoyl-[acyl-carrier protein] => But-2-enoyl-[acyl-carrier protein]. (3R)-3-Hydroxybutanoyl-[acyl-carrier protein] <=> But-2-enoyl-[acyl-carrier protein] + H2O (R04428, EC 4.2.1.59). Catalysed by 3-hydroxyacyl-[acyl-carrier protein] dehydratase / trans-2-decenoyl-[acyl-carrier protein] isomerase: fabA (FIU66_09075); 3-hydroxyacyl-[acyl-carrier-protein] dehydratase: fabZ (FIU66_04115).
4. But-2-enoyl-[acyl-carrier protein] => Butyryl-[acp]. Butyryl-[acp] + NAD+ <=> But-2-enoyl-[acyl-carrier protein] + NADH + H+ (R04429, EC 1.3.1.9). Catalysed by enoyl-[acyl-carrier protein] reductase I: fabI (FIU66_04625), FIU66_09085. Alternatively: Butyryl-[acp] + NADP+ <=> But-2-enoyl-[acyl-carrier protein] + NADPH + H+ (R04430, EC 1.3.1.10). Catalysed by enoyl-[acyl-carrier protein] reductase I: fabI, FIU66_09085.
5. Butyryl-[acp] + Malonyl-[acyl-carrier protein] => 3-Oxohexanoyl-[acp]. Butyryl-[acp] + Malonyl-[acyl-carrier protein] <=> 3-Oxohexanoyl-[acp] + CO2 + Acyl-carrier protein (R04952, EC 2.3.1.179, 2.3.1.41). Catalysed by 3-oxoacyl-[acyl-carrier-protein] synthase I: fabB; 3-oxoacyl-[acyl-carrier-protein] synthase II: fabF.
6. 3-Oxohexanoyl-[acp] => (3R)-3-Hydroxyhexanoyl-[acyl-carrier protein]. (3R)-3-Hydroxyhexanoyl-[acyl-carrier protein] + NADP+ <=> 3-Oxohexanoyl-[acp] + NADPH + H+ (R04953, EC 1.1.1.100). Catalysed by 3-oxoacyl-[acyl-carrier protein] reductase: fabG, FIU66_13390, FIU66_15840.
7. (3R)-3-Hydroxyhexanoyl-[acyl-carrier protein] => trans-Hex-2-enoyl-[acp]. (3R)-3-Hydroxyhexanoyl-[acyl-carrier protein] <=> trans-Hex-2-enoyl-[acp] + H2O (R04954, EC 4.2.1.59). Catalysed by 3-hydroxyacyl-[acyl-carrier protein] dehydratase / trans-2-decenoyl-[acyl-carrier protein] isomerase: fabA; 3-hydroxyacyl-[acyl-carrier-protein] dehydratase: fabZ.
8. trans-Hex-2-enoyl-[acp] => Hexanoyl-[acp]. Hexanoyl-[acp] + NAD+ <=> trans-Hex-2-enoyl-[acp] + NADH + H+ (R04955, EC 1.3.1.9). Catalysed by enoyl-[acyl-carrier protein] reductase I: fabI, FIU66_09085. Alternatively: Hexanoyl-[acp] + NADP+ <=> trans-Hex-2-enoyl-[acp] + NADPH + H+ (R04956, EC 1.3.1.10). Catalysed by enoyl-[acyl-carrier protein] reductase I: fabI, FIU66_09085.
9. Hexanoyl-[acp] + Malonyl-[acyl-carrier protein] => 3-Oxooctanoyl-[acp]. Hexanoyl-[acp] + Malonyl-[acyl-carrier protein] <=> 3-Oxooctanoyl-[acp] + CO2 + Acyl-carrier protein (R04957, EC 2.3.1.179, 2.3.1.41). Catalysed by 3-oxoacyl-[acyl-carrier-protein] synthase I: fabB; 3-oxoacyl-[acyl-carrier-protein] synthase II: fabF.
10. 3-Oxooctanoyl-[acp] => (3R)-3-Hydroxyoctanoyl-[acyl-carrier protein]. (3R)-3-Hydroxyoctanoyl-[acyl-carrier protein] + NADP+ <=> 3-Oxooctanoyl-[acp] + NADPH + H+ (R04536, EC 1.1.1.100). Catalysed by 3-oxoacyl-[acyl-carrier protein] reductase: fabG, FIU66_13390, FIU66_15840.
11. (3R)-3-Hydroxyoctanoyl-[acyl-carrier protein] => trans-Oct-2-enoyl-[acp]. (3R)-3-Hydroxyoctanoyl-[acyl-carrier protein] <=> trans-Oct-2-enoyl-[acp] + H2O (R04537, EC 4.2.1.59). Catalysed by 3-hydroxyacyl-[acyl-carrier protein] dehydratase / trans-2-decenoyl-[acyl-carrier protein] isomerase: fabA; 3-hydroxyacyl-[acyl-carrier-protein] dehydratase: fabZ.
12. trans-Oct-2-enoyl-[acp] => Octanoyl-[acp]. Octanoyl-[acp] + NAD+ <=> trans-Oct-2-enoyl-[acp] + NADH + H+ (R04958, EC 1.3.1.9). Catalysed by enoyl-[acyl-carrier protein] reductase I: fabI, FIU66_09085. Alternatively: Octanoyl-[acp] + NADP+ <=> trans-Oct-2-enoyl-[acp] + NADPH + H+ (R04959, EC 1.3.1.10). Catalysed by enoyl-[acyl-carrier protein] reductase I: fabI, FIU66_09085.
13. Octanoyl-[acp] + Malonyl-[acyl-carrier protein] => 3-Oxodecanoyl-[acp]. Octanoyl-[acp] + Malonyl-[acyl-carrier protein] <=> 3-Oxodecanoyl-[acp] + CO2 + Acyl-carrier protein (R04960, EC 2.3.1.179, 2.3.1.41). Catalysed by 3-oxoacyl-[acyl-carrier-protein] synthase I: fabB; 3-oxoacyl-[acyl-carrier-protein] synthase II: fabF.
14. 3-Oxodecanoyl-[acp] => (3R)-3-Hydroxydecanoyl-[acyl-carrier protein]. (3R)-3-Hydroxydecanoyl-[acyl-carrier protein] + NADP+ <=> 3-Oxodecanoyl-[acp] + NADPH (R04534, EC 1.1.1.100). Catalysed by 3-oxoacyl-[acyl-carrier protein] reductase: fabG, FIU66_13390, FIU66_15840.
15. (3R)-3-Hydroxydecanoyl-[acyl-carrier protein] => trans-Dec-2-enoyl-[acp]. (3R)-3-Hydroxydecanoyl-[acyl-carrier protein] <=> trans-Dec-2-enoyl-[acp] + H2O (R04535, EC 4.2.1.59). Catalysed by 3-hydroxyacyl-[acyl-carrier protein] dehydratase / trans-2-decenoyl-[acyl-carrier protein] isomerase: fabA; 3-hydroxyacyl-[acyl-carrier-protein] dehydratase: fabZ.
16. trans-Dec-2-enoyl-[acp] => Decanoyl-[acp]. Decanoyl-[acp] + NAD+ <=> trans-Dec-2-enoyl-[acp] + NADH + H+ (R04961, EC 1.3.1.9). Catalysed by enoyl-[acyl-carrier protein] reductase I: fabI, FIU66_09085. Alternatively: Decanoyl-[acp] + NADP+ <=> trans-Dec-2-enoyl-[acp] + NADPH + H+ (R04962, EC 1.3.1.10). Catalysed by enoyl-[acyl-carrier protein] reductase I: fabI, FIU66_09085.
17. Decanoyl-[acp] + Malonyl-[acyl-carrier protein] => 3-Oxododecanoyl-[acp]. Decanoyl-[acp] + Malonyl-[acyl-carrier protein] <=> 3-Oxododecanoyl-[acp] + CO2 + Acyl-carrier protein (R04963, EC 2.3.1.179, 2.3.1.41). Catalysed by 3-oxoacyl-[acyl-carrier-protein] synthase I: fabB; 3-oxoacyl-[acyl-carrier-protein] synthase II: fabF.
18. 3-Oxododecanoyl-[acp] => (3R)-3-Hydroxydodecanoyl-[acyl-carrier protein]. (3R)-3-Hydroxydodecanoyl-[acyl-carrier protein] + NADP+ <=> 3-Oxododecanoyl-[acp] + NADPH + H+ (R04964, EC 1.1.1.100). Catalysed by 3-oxoacyl-[acyl-carrier protein] reductase: fabG, FIU66_13390, FIU66_15840.
19. (3R)-3-Hydroxydodecanoyl-[acyl-carrier protein] => trans-Dodec-2-enoyl-[acp]. (3R)-3-Hydroxydodecanoyl-[acyl-carrier protein] <=> trans-Dodec-2-enoyl-[acp] + H2O (R04965, EC 4.2.1.59). Catalysed by 3-hydroxyacyl-[acyl-carrier protein] dehydratase / trans-2-decenoyl-[acyl-carrier protein] isomerase: fabA; 3-hydroxyacyl-[acyl-carrier-protein] dehydratase: fabZ.
20. trans-Dodec-2-enoyl-[acp] => Dodecanoyl-[acyl-carrier protein]. Dodecanoyl-[acyl-carrier protein] + NAD+ <=> trans-Dodec-2-enoyl-[acp] + NADH + H+ (R04724, EC 1.3.1.9). Catalysed by enoyl-[acyl-carrier protein] reductase I: fabI, FIU66_09085. Alternatively: Dodecanoyl-[acyl-carrier protein] + NADP+ <=> trans-Dodec-2-enoyl-[acp] + NADPH + H+ (R04725, EC 1.3.1.10). Catalysed by enoyl-[acyl-carrier protein] reductase I: fabI, FIU66_09085.
21. Dodecanoyl-[acyl-carrier protein] + Malonyl-[acyl-carrier protein] => 3-Oxotetradecanoyl-[acp]. Dodecanoyl-[acyl-carrier protein] + Malonyl-[acyl-carrier protein] <=> 3-Oxotetradecanoyl-[acp] + CO2 + Acyl-carrier protein (R04726, EC 2.3.1.179, 2.3.1.41). Catalysed by 3-oxoacyl-[acyl-carrier-protein] synthase I: fabB; 3-oxoacyl-[acyl-carrier-protein] synthase II: fabF.
22. 3-Oxotetradecanoyl-[acp] => (3R)-3-Hydroxytetradecanoyl-[acyl-carrier protein]. (3R)-3-Hydroxytetradecanoyl-[acyl-carrier protein] + NADP+ <=> 3-Oxotetradecanoyl-[acp] + NADPH + H+ (R04566, EC 1.1.1.100). Catalysed by 3-oxoacyl-[acyl-carrier protein] reductase: fabG, FIU66_13390, FIU66_15840.
23. (3R)-3-Hydroxytetradecanoyl-[acyl-carrier protein] => trans-Tetradec-2-enoyl-[acp]. (3R)-3-Hydroxytetradecanoyl-[acyl-carrier protein] <=> trans-Tetradec-2-enoyl-[acp] + H2O (R04568, EC 4.2.1.59). Catalysed by 3-hydroxyacyl-[acyl-carrier protein] dehydratase / trans-2-decenoyl-[acyl-carrier protein] isomerase: fabA; 3-hydroxyacyl-[acyl-carrier-protein] dehydratase: fabZ.
24. trans-Tetradec-2-enoyl-[acp] => Tetradecanoyl-[acp]. Tetradecanoyl-[acp] + NAD+ <=> trans-Tetradec-2-enoyl-[acp] + NADH + H+ (R04966, EC 1.3.1.9). Catalysed by enoyl-[acyl-carrier protein] reductase I: fabI, FIU66_09085. Alternatively: Tetradecanoyl-[acp] + NADP+ <=> trans-Tetradec-2-enoyl-[acp] + NADPH + H+ (R04967, EC 1.3.1.10). Catalysed by enoyl-[acyl-carrier protein] reductase I: fabI, FIU66_09085.
25. Tetradecanoyl-[acp] + Malonyl-[acyl-carrier protein] => 3-Oxohexadecanoyl-[acp]. Tetradecanoyl-[acp] + Malonyl-[acyl-carrier protein] <=> 3-Oxohexadecanoyl-[acp] + CO2 + Acyl-carrier protein (R04968, EC 2.3.1.179, 2.3.1.41). Catalysed by 3-oxoacyl-[acyl-carrier-protein] synthase I: fabB; 3-oxoacyl-[acyl-carrier-protein] synthase II: fabF.
26. 3-Oxohexadecanoyl-[acp] => (3R)-3-Hydroxypalmitoyl-[acyl-carrier protein]. (3R)-3-Hydroxypalmitoyl-[acyl-carrier protein] + NADP+ <=> 3-Oxohexadecanoyl-[acp] + NADPH + H+ (R04543, EC 1.1.1.100). Catalysed by 3-oxoacyl-[acyl-carrier protein] reductase: fabG, FIU66_13390, FIU66_15840.
27. (3R)-3-Hydroxypalmitoyl-[acyl-carrier protein] => trans-Hexadec-2-enoyl-[acp]. (3R)-3-Hydroxypalmitoyl-[acyl-carrier protein] <=> trans-Hexadec-2-enoyl-[acp] + H2O (R04544, EC 4.2.1.59). Catalysed by 3-hydroxyacyl-[acyl-carrier protein] dehydratase / trans-2-decenoyl-[acyl-carrier protein] isomerase: fabA; 3-hydroxyacyl-[acyl-carrier-protein] dehydratase: fabZ.
28. trans-Hexadec-2-enoyl-[acp] => Hexadecanoyl-[acp]. Hexadecanoyl-[acp] + NAD+ <=> trans-Hexadec-2-enoyl-[acp] + NADH + H+ (R04969, EC 1.3.1.9). Catalysed by enoyl-[acyl-carrier protein] reductase I: fabI, FIU66_09085. Alternatively: Hexadecanoyl-[acp] + NADP+ <=> trans-Hexadec-2-enoyl-[acp] + NADPH + H+ (R04970, EC 1.3.1.10). Catalysed by enoyl-[acyl-carrier protein] reductase I: fabI, FIU66_09085.

Fatty acid biosynthesis, initiation (module M00082, complete in this genome):
1. Acetyl-CoA => Malonyl-CoA. ATP + Acetyl-CoA + HCO3- <=> ADP + Orthophosphate + Malonyl-CoA (R00742, EC 6.4.1.2). Catalysed by acetyl-CoA carboxylase, biotin carboxylase subunit: accC (FIU66_06380); acetyl-CoA carboxylase carboxyl transferase subunit alpha: FIU66_02555; acetyl-CoA carboxylase carboxyl transferase subunit beta: FIU66_01945; acetyl-CoA carboxylase biotin carboxyl carrier protein: accB (FIU66_06385); acetyl-CoA/propionyl-CoA/long-chain acyl-CoA carboxylase, biotin carboxylase, biotin carboxyl carrier protein: FIU66_00330.
2. Malonyl-CoA => Malonyl-[acyl-carrier protein]. Malonyl-CoA + Acyl-carrier protein <=> CoA + Malonyl-[acyl-carrier protein] (R01626, EC 2.3.1.39). Catalysed by [acyl-carrier-protein] S-malonyltransferase: fabD (FIU66_12780).
3. From the substrate of step 1: Acetyl-CoA => Acetyl-[acyl-carrier protein]. Reaction R01624. No gene is listed for this step.
4. Acetyl-[acyl-carrier protein] + Malonyl-[acyl-carrier protein] => Acetoacetyl-[acp]. Reaction R04355 (fabB, fabF), as in step 1 of module M00083.
Alternative to steps 3-4: Acetyl-CoA + Malonyl-[acyl-carrier protein] => Acetoacetyl-[acp]. Acetyl-CoA + Malonyl-[acyl-carrier protein] <=> Acetoacetyl-[acp] + CoA + CO2 (R10707, EC 2.3.1.180). Catalysed by 3-oxoacyl-[acyl-carrier-protein] synthase III: FIU66_12335.

Further reactions:
trans-Hexadec-2-enoyl-CoA <=> (S)-3-Hydroxyhexadecanoyl-CoA. (S)-3-Hydroxyhexadecanoyl-CoA <=> trans-Hexadec-2-enoyl-CoA + H2O (R04738, EC 4.2.1.17). Catalysed by 3-hydroxyacyl-CoA dehydrogenase / enoyl-CoA hydratase / 3-hydroxybutyryl-CoA epimerase: FIU66_06480.
(S)-3-Hydroxyhexadecanoyl-CoA <=> 3-Oxopalmitoyl-CoA. (S)-3-Hydroxyhexadecanoyl-CoA + NAD+ <=> 3-Oxopalmitoyl-CoA + NADH + H+ (R04737, EC 1.1.1.35). Catalysed by 3-hydroxyacyl-CoA dehydrogenase / enoyl-CoA hydratase / 3-hydroxybutyryl-CoA epimerase: FIU66_06480; 3-hydroxyacyl-CoA dehydrogenase: FIU66_15690, FIU66_16775.
trans-Tetradec-2-enoyl-CoA <=> (S)-3-Hydroxytetradecanoyl-CoA. (S)-3-Hydroxytetradecanoyl-CoA <=> trans-Tetradec-2-enoyl-CoA + H2O (R04740, EC 4.2.1.17). Catalysed by 3-hydroxyacyl-CoA dehydrogenase / enoyl-CoA hydratase / 3-hydroxybutyryl-CoA epimerase: FIU66_06480.
(S)-3-Hydroxytetradecanoyl-CoA <=> 3-Oxotetradecanoyl-CoA. (S)-3-Hydroxytetradecanoyl-CoA + NAD+ <=> 3-Oxotetradecanoyl-CoA + NADH (R04739, EC 1.1.1.35). Catalysed by 3-hydroxyacyl-CoA dehydrogenase / enoyl-CoA hydratase / 3-hydroxybutyryl-CoA epimerase: FIU66_06480; 3-hydroxyacyl-CoA dehydrogenase: FIU66_15690, FIU66_16775.
2-trans-Dodecenoyl-CoA <=> (S)-3-Hydroxydodecanoyl-CoA. (S)-3-Hydroxydodecanoyl-CoA <=> 2-trans-Dodecenoyl-CoA + H2O (R04170, EC 4.2.1.17). Catalysed by 3-hydroxyacyl-CoA dehydrogenase / enoyl-CoA hydratase / 3-hydroxybutyryl-CoA epimerase: FIU66_06480.
(S)-3-Hydroxydodecanoyl-CoA <=> 3-Oxododecanoyl-CoA. (S)-3-Hydroxydodecanoyl-CoA + NAD+ <=> 3-Oxododecanoyl-CoA + NADH + H+ (R04741, EC 1.1.1.35). Catalysed by 3-hydroxyacyl-CoA dehydrogenase / enoyl-CoA hydratase / 3-hydroxybutyryl-CoA epimerase: FIU66_06480; 3-hydroxyacyl-CoA dehydrogenase: FIU66_15690, FIU66_16775.
trans-Dec-2-enoyl-CoA <=> (S)-Hydroxydecanoyl-CoA. (S)-Hydroxydecanoyl-CoA <=> trans-Dec-2-enoyl-CoA + H2O (R04744, EC 4.2.1.17). Catalysed by 3-hydroxyacyl-CoA dehydrogenase / enoyl-CoA hydratase / 3-hydroxybutyryl-CoA epimerase: FIU66_06480.
(S)-Hydroxydecanoyl-CoA <=> 3-Oxodecanoyl-CoA. (S)-Hydroxydecanoyl-CoA + NAD+ <=> 3-Oxodecanoyl-CoA + NADH + H+ (R04743, EC 1.1.1.35). Catalysed by 3-hydroxyacyl-CoA dehydrogenase: FIU66_15690, FIU66_16775.
trans-Oct-2-enoyl-CoA <=> (S)-3-Hydroxyoctanoyl-CoA. (S)-3-Hydroxyoctanoyl-CoA <=> trans-Oct-2-enoyl-CoA + H2O (R04746, EC 4.2.1.17). Catalysed by 3-hydroxyacyl-CoA dehydrogenase / enoyl-CoA hydratase / 3-hydroxybutyryl-CoA epimerase: FIU66_06480.
(S)-3-Hydroxyoctanoyl-CoA <=> 3-Oxooctanoyl-CoA. (S)-3-Hydroxyoctanoyl-CoA + NAD+ <=> 3-Oxooctanoyl-CoA + NADH + H+ (R04745, EC 1.1.1.35). Catalysed by 3-hydroxyacyl-CoA dehydrogenase / enoyl-CoA hydratase / 3-hydroxybutyryl-CoA epimerase: FIU66_06480; 3-hydroxyacyl-CoA dehydrogenase: FIU66_15690, FIU66_16775.
trans-Hex-2-enoyl-CoA <=> (S)-Hydroxyhexanoyl-CoA. (S)-Hydroxyhexanoyl-CoA <=> trans-Hex-2-enoyl-CoA + H2O (R04749, EC 4.2.1.17). Catalysed by 3-hydroxyacyl-CoA dehydrogenase / enoyl-CoA hydratase / 3-hydroxybutyryl-CoA epimerase: FIU66_06480.
(S)-Hydroxyhexanoyl-CoA <=> 3-Oxohexanoyl-CoA. (S)-Hydroxyhexanoyl-CoA + NAD+ <=> 3-Oxohexanoyl-CoA + NADH + H+ (R04748, EC 1.1.1.35). Catalysed by 3-hydroxyacyl-CoA dehydrogenase / enoyl-CoA hydratase / 3-hydroxybutyryl-CoA epimerase: FIU66_06480; 3-hydroxyacyl-CoA dehydrogenase: FIU66_15690, FIU66_16775.
3-Oxohexanoyl-CoA <=> Butanoyl-CoA + Acetyl-CoA. Acetyl-CoA + Butanoyl-CoA <=> CoA + 3-Oxohexanoyl-CoA (R01177, EC 2.3.1.9). Catalysed by acetyl-CoA C-acetyltransferase: FIU66_00310, FIU66_00795, FIU66_02500, FIU66_06490, FIU66_15685.
Crotonoyl-CoA <=> (S)-3-Hydroxybutanoyl-CoA. (S)-3-Hydroxybutanoyl-CoA <=> Crotonoyl-CoA + H2O (R03026, EC 4.2.1.17). Catalysed by 3-hydroxyacyl-CoA dehydrogenase / enoyl-CoA hydratase / 3-hydroxybutyryl-CoA epimerase: FIU66_06480.
(S)-3-Hydroxybutanoyl-CoA <=> Acetoacetyl-CoA. (S)-3-Hydroxybutanoyl-CoA + NAD+ <=> Acetoacetyl-CoA + NADH + H+ (R01975, EC 1.1.1.35). Catalysed by 3-hydroxyacyl-CoA dehydrogenase / enoyl-CoA hydratase / 3-hydroxybutyryl-CoA epimerase: FIU66_06480; 3-hydroxyacyl-CoA dehydrogenase: FIU66_15690, FIU66_16775.
Acetoacetyl-CoA <=> Acetyl-CoA. 2 Acetyl-CoA <=> CoA + Acetoacetyl-CoA (R00238, EC 2.3.1.9). Catalysed by acetyl-CoA C-acetyltransferase: FIU66_00310, FIU66_00795, FIU66_02500, FIU66_06490, FIU66_15685.
Hexadecanoic acid => Palmitoyl-CoA. ATP + Hexadecanoic acid + CoA <=> AMP + Palmitoyl-CoA + Diphosphate (R01280, EC 6.2.1.3). Catalysed by long-chain-fatty-acid---CoA ligase: FIU66_00275.
Hexadecanoyl-[acp] => 3-Oxostearoyl-[acp]. Hexadecanoyl-[acp] + Malonyl-[acyl-carrier protein] <=> 3-Oxostearoyl-[acp] + Acyl-carrier protein + CO2 (R07762, EC 2.3.1.179, 2.3.1.41). Catalysed by 3-oxoacyl-[acyl-carrier-protein] synthase I: fabB; 3-oxoacyl-[acyl-carrier-protein] synthase II: fabF.
3-Oxostearoyl-[acp] => (3R)-3-Hydroxyoctadecanoyl-[acyl-carrier protein]. 3-Oxostearoyl-[acp] + NADPH + H+ <=> (3R)-3-Hydroxyoctadecanoyl-[acyl-carrier protein] + NADP+ (R07763, EC 1.1.1.100). Catalysed by 3-oxoacyl-[acyl-carrier protein] reductase: fabG, FIU66_13390, FIU66_15840.
(3R)-3-Hydroxyoctadecanoyl-[acyl-carrier protein] => (2E)-Octadecenoyl-[acp]. (3R)-3-Hydroxyoctadecanoyl-[acyl-carrier protein] <=> (2E)-Octadecenoyl-[acp] + H2O (R07764, EC 2.3.1.-, 4.2.1.-). Catalysed by 3-hydroxyacyl-[acyl-carrier-protein] dehydratase: fabZ.
(2E)-Octadecenoyl-[acp] => Octadecanoyl-[acyl-carrier protein]. (2E)-Octadecenoyl-[acp] + NADH + H+ <=> Octadecanoyl-[acyl-carrier protein] + NAD+ (R07765, EC 1.3.1.9). Catalysed by enoyl-[acyl-carrier protein] reductase I: fabI, FIU66_09085.

Modules complete in this genome:
beta-Oxidation, acyl-CoA synthesis (M00086)
Fatty acid biosynthesis, initiation (M00082)
Fatty acid biosynthesis, elongation (M00083)
